BiGGr 562_60434: Cysteine Metabolism
Organism: Escherichia coli (genome 562.60434)
12 reactions and 20 genes.
The model file names no subsystems; reactions are grouped by the subsystem or pathway that their identifiers have in BiGG, VMH, KEGG or MetaCyc, so a group may be only a fragment of its pathway.

1. Sulfate adenyltransferase (SADT2), EC 2.7.7.4
   ATP(4-) + GTP(4-) + water + sulfate -> 5'-adenylyl sulfate(2-) + GDP(3-) + hydrogenphosphate + diphosphate(3-)  (cytosol)
   Genes: OFBADNDM_02029 and OFBADNDM_02028

2. adenylyl-sulfate kinase (ADSK), EC 2.7.1.25
   5'-adenylyl sulfate(2-) + ATP(4-) -> ADP(3-) + hydron + 3'-phosphonato-5'-adenylyl sulfate(4-)  (cytosol)
   Genes: OFBADNDM_02027

3. sulfite reductase (NADPH2) (SULR), EC 1.8.1.2
   5 hydron + 3 NADPH(4-) + sulfite -> 3 water + hydrogen sulfide + 3 NADP(3-)  (cytosol)
   Genes: OFBADNDM_02034 and OFBADNDM_02033

4. cysteine synthase (CYSS_2), EC 2.5.1.47, 2.5.1.65
   O-acetyl-L-serine + hydrogen sulfide -> acetate + L-cysteine zwitterion + hydron  (cytosol)
   Genes: OFBADNDM_01683 or OFBADNDM_01677

5. Cysteine Desulfhydrase (CYSDS), EC 4.4.1.1, 4.4.1.28, 4.4.1.8
   L-cysteine zwitterion + water -> hydrogen sulfide + ammonium + pyruvate  (cytosol)
   Genes: OFBADNDM_02367 or OFBADNDM_03104

6. cysteine transaminase irreversible (CYSTA), EC 2.6.1.1, 2.6.1.3
   2-oxoglutarate(2-) + L-cysteine zwitterion -> L-glutamate(1-) + 3-mercaptopyruvate  (cytosol)
   Genes: OFBADNDM_01113

7. 3-mercaptopyruvate sulfurtransferase (MCPST), EC 2.8.1.2
   hydrogen cyanide + 3-mercaptopyruvate -> hydron + pyruvate + thiocyanate  (cytosol)
   Genes: OFBADNDM_01766

8. L-cysteine sulfinic acid desulfurase (CYSSADS), EC 4.1.1.12, 4.4.1.1
   3-sulfinato-L-alaninate(2-) + 2 hydron -> L-alanine + sulfur dioxide  (cytosol)
   Genes: OFBADNDM_02082 or OFBADNDM_00358

9. serine O-acetyltransferase (SERAT), EC 2.3.1.30
   acetyl-CoA(4-) + L-serine <-> O-acetyl-L-serine + coenzyme A(4-)  (cytosol)
   Genes: OFBADNDM_02976

10. 3',5'-bisphosphate nucleotidase (BPNT), EC 3.1.3.7, 3.1.3.97
   water + adenosine 3',5'-bismonophosphate(4-) -> adenosine 5'-monophosphate(2-) + hydrogenphosphate  (cytosol)
   Genes: OFBADNDM_03750

11. alanyl aminopeptidase (cys-gly) (AMPTASECG), EC 3.4.11.1, 3.4.11.2, 3.4.11.23
   L-cysteinylglycine zwitterion + water -> L-cysteine zwitterion + glycine  (cytosol)
   Genes: OFBADNDM_01109 or OFBADNDM_03790 or OFBADNDM_01768 or OFBADNDM_04264

12. D-cysteine desulfhydrase (CYSDDS), EC 4.4.1.15
   D-cysteine zwitterion + water -> hydrogen sulfide + ammonium + pyruvate  (cytosol)
   Genes: OFBADNDM_00132